Model Exported from COBRA Toolbox (emilpaulitz/PCM): MetaCyc:tetrapyrrole biosynthesis I (from glutamate)
Organism: an organism or community that the file does not name
4 reactions and 9 genes.

- S-4-Amino-5-oxopentanoate → 5-Aminolevulinate in the chloroplast. (S)-4-Amino-5-oxopentanoate 4,5-aminomutase (EC 5.4.3.8), encoded by H0E87_025605 or lcl_JACEGQ020000012.1_prot_KAH8492807.1_474 or lcl_JACEGQ020000015.1_prot_KAH8486655.1_465 or lcl_JACEGQ020000015.1_prot_KAH8486656.1_466.
- 2 5-Aminolevulinate → 2 H2O, water + H+, proton + Porphobilinogen in the chloroplast. porphobilinogen synthase (EC 4.2.1.24), encoded by H0E87_004350 or lcl_JACEGQ020000002.1_prot_KAH8515893.1_1004 or lcl_JACEGQ020000002.1_prot_KAH8515894.1_1005.
- H2O, water + 4 Porphobilinogen → 4 Ammonia + Hydroxymethylbilane in the chloroplast. uroporphyrinogen I synthetase d0 (EC 2.5.1.61), encoded by H0E87_010206 or H0E87_014375.
- Hydroxymethylbilane ⇌ H2O, water + Uroporphyrinogen_III in the chloroplast. URO-synthase_d0 (EC 4.2.1.75), no gene assigned.

Genes: H0E87_025605, lcl_JACEGQ020000012.1_prot_KAH8492807.1_474, lcl_JACEGQ020000015.1_prot_KAH8486655.1_465, lcl_JACEGQ020000015.1_prot_KAH8486656.1_466, H0E87_004350, lcl_JACEGQ020000002.1_prot_KAH8515893.1_1004, lcl_JACEGQ020000002.1_prot_KAH8515894.1_1005, H0E87_010206, H0E87_014375